Cardiolipin Biosynthesis CL(i-13:0/a-21:0/i-22:0/i-13:0) (SMP0056531, PW057449)

Organism: Homo sapiens
Category: Disease

Steps:
1. NADH + Dihydroxyacetone phosphate + Hydrogen Ion => NAD + Glycerol 3-phosphate; catalysed by Glycerol-3-phosphate dehydrogenase [NAD(+)], cytoplasmic (GPD1)
2. Isotridecanoyl-CoA + Glycerol 3-phosphate => Coenzyme A + LPA(i-13:0/0:0); catalysed by Glycerol-3-phosphate acyltransferase 1, mitochondrial (GPAM)
3. LPA(i-13:0/0:0) + Anteisoheneicosanoyl-CoA => Coenzyme A + PA(i-13:0/a-21:0); catalysed by 1-acyl-sn-glycerol-3-phosphate acyltransferase epsilon (AGPAT5)
4. Cytidine triphosphate + PA(i-13:0/a-21:0) => Pyrophosphate + CDP-DG(i-13:0/a-21:0); catalysed by Phosphatidate cytidylyltransferase 2 (CDS2); EC 2.7.7.41
5. CDP-DG(i-13:0/a-21:0) + Glycerol 3-phosphate => Cytidine monophosphate + PGP(i-13:0/a-21:0); catalysed by CDP-diacylglycerol--glycerol-3-phosphate 3-phosphatidyltransferase, mitochondrial (PGS1); EC 2.7.8.5
6. PGP(i-13:0/a-21:0) + Water => PG(i-13:0/a-21:0) + Phosphate; catalysed by Phosphatidylglycerophosphatase and protein-tyrosine phosphatase 1 (PTPMT1)
7. CDP-DG(i-22:0/i-13:0) + PG(i-13:0/a-21:0) => Cytidine monophosphate + CL(i-13:0/a-21:0/i-22:0/i-13:0); catalysed by Cardiolipin synthase (CRLS1)

Linked pathways:
Glycolysis via Dihydroxyacetone phosphate

Proteins:
Phosphatidate cytidylyltransferase 2 (CDS2, O95674); Cardiolipin synthase (CRLS1, Q9UJA2); CDP-diacylglycerol--glycerol-3-phosphate 3-phosphatidyltransferase, mitochondrial (PGS1, Q32NB8); Glycerol-3-phosphate acyltransferase 1, mitochondrial (GPAM, Q9HCL2); Glycerol-3-phosphate dehydrogenase [NAD(+)], cytoplasmic (GPD1, P21695); Phosphatidylglycerophosphatase and protein-tyrosine phosphatase 1 (PTPMT1, Q8WUK0); 1-acyl-sn-glycerol-3-phosphate acyltransferase epsilon (AGPAT5, Q9NUQ2)

Metabolites:
Anteisoheneicosanoyl-CoA; CDP-DG(i-13:0/a-21:0); CDP-DG(i-22:0/i-13:0); CL(i-13:0/a-21:0/i-22:0/i-13:0); Coenzyme A; Cytidine monophosphate; Cytidine triphosphate; Dihydroxyacetone phosphate; Glycerol 3-phosphate; Hydrogen Ion; Isotridecanoyl-CoA; LPA(i-13:0/0:0); NAD; NADH; PA(i-13:0/a-21:0); PG(i-13:0/a-21:0); PGP(i-13:0/a-21:0); Phosphate; Pyrophosphate; Water

Summary:
Cardiolipin (CL) is an important component of the inner mitochondrial membrane where it constitutes about 20% of the total lipid composition. It is essential for the optimal function of numerous enzymes that are involved in mitochondrial energy metabolism. (Wikipedia) Cardiolipin biosynthesis occurs mainly in the mitochondria, but there also exists an alternative synthesis route for CDP-diacylglycerol that takes place in the endoplasmic reticulum. This second route may supplement this pathway. All membrane-localized enzymes are coloured dark green in the image. First, dihydroxyacetone phosphate (or glycerone phosphate) from glycolysis is used by the cytosolic enzyme glycerol-3-phosphate dehydrogenase [NAD(+)] to synthesize sn-glycerol 3-phosphate. Second, the mitochondrial outer membrane enzyme glycerol-3-phosphate acyltransferase esterifies an acyl-group to the sn-1 position of sn-glycerol 3-phosphate to form 1-acyl-sn-glycerol 3-phosphate (lysophosphatidic acid or LPA). Third, the enzyme 1-acyl-sn-glycerol-3-phosphate acyltransferase converts LPA into phosphatidic acid (PA or 1,2-diacyl-sn-glycerol 3-phosphate) by esterifying an acyl-group to the sn-2 position of the glycerol backbone. PA is then transferred to the inner mitochondrial membrane to continue cardiolipin synthesis. Fourth, magnesium-dependent phosphatidate cytidylyltransferase catalyzes the conversion of PA into CDP-diacylglycerol. Fifth, CDP-diacylglycerol--glycerol-3-phosphate 3-phosphatidyltransferase synthesizes phosphatidylglycerophosphate (PGP). Sixth, phosphatidylglycerophosphatase and protein-tyrosine phosphatase dephosphorylates PGP to form phosphatidylglycerol (PG). Last, cardiolipin synthase catalyzes the synthesis of cardiolipin by transferring a phosphatidyl group from a second CDP-diacylglycerol to PG. It requires a divalent metal cation cofactor. Newly synthesized cardiolipins undergo remodeling, a process carried out by the enzyme tafazzin. A mutated tafazzin gene disrupts this post-synthetic remodeling and causes Barth syndrome (BTHS), an X-linked human disease (PMID: 16973164). BTHS patients seem to lack acyl specificity and consequently, many potential cardiolipin species can exist (PMID: 16226238).

References:
PMID 16678169, PMID 21173190, PMID 22409430, PMID 18238778, PMID 16460752, PMID 24549054, PMID 7772607, PMID 14702039, PMID 17974005